One subsystem of Psychrobacter_cryohalolentis_S24_bc20_testmultiplegenomes (TheMEMOLab/SalmonMicrobialGenomeAtlas_SMGA), a genome-scale metabolic model of Psychrobacter cryohalolentis: 11 reactions and 17 genes.
The model file names no subsystems; reactions are grouped by the subsystem or pathway that their identifiers have in BiGG, VMH, KEGG or MetaCyc, so a group may be only a fragment of its pathway.

1. acetyl CoA propanoyl CoA 2 C acetyltransferase, EC 2.3.1.16, 2.3.1.9
   Acetyl-CoA + Propanoyl-CoA <=> CoA + 2-Methyl-3-acetoacetyl-CoA  (cytosol)
   Genes: Psychrobacter_cryohalolentis_S24_bc20__testmultiplegenomes.RAST.CDS.2411 or Psychrobacter_cryohalolentis_S24_bc20__testmultiplegenomes.RAST.CDS.1185 or Psychrobacter_cryohalolentis_S24_bc20__testmultiplegenomes.RAST.CDS.304 or Psychrobacter_cryohalolentis_S24_bc20__testmultiplegenomes.RAST.CDS.1682

2. 2S 3S 3 hydroxy 2 methylbutanoyl CoA NAD plus oxidoreductase, EC 1.1.1.178, 1.1.1.35
   NAD+ + (S)-3-Hydroxy-2-methylbutyryl-CoA <=> H+ + NADH + 2-Methyl-3-acetoacetyl-CoA  (cytosol)
   Genes: Psychrobacter_cryohalolentis_S24_bc20__testmultiplegenomes.RAST.CDS.1683 and (Psychrobacter_cryohalolentis_S24_bc20__testmultiplegenomes.RAST.CDS.1683 or Psychrobacter_cryohalolentis_S24_bc20__testmultiplegenomes.RAST.CDS.2412 or Psychrobacter_cryohalolentis_S24_bc20__testmultiplegenomes.RAST.CDS.1361)

3. L Leucine 2 oxoglutarate aminotransferase, EC 2.6.1.42, 2.6.1.6, 2.6.1.67
   2-Oxoglutarate + L-Leucine <=> L-Glutamate + 4-Methyl-2-oxopentanoate  (cytosol)
   Genes: Psychrobacter_cryohalolentis_S24_bc20__testmultiplegenomes.RAST.CDS.1304

4. L Valine 2 oxoglutarate aminotransferase, EC 2.6.1.42, 2.6.1.6
   2-Oxoglutarate + L-Valine <=> L-Glutamate + 3-Methyl-2-oxobutanoate  (cytosol)
   Genes: Psychrobacter_cryohalolentis_S24_bc20__testmultiplegenomes.RAST.CDS.1304

5. L Isoleucine 2 oxoglutarate aminotransferase, EC 2.6.1.42
   2-Oxoglutarate + L-Isoleucine <=> L-Glutamate + (S)-3-Methyl-2-oxopentanoate  (cytosol)
   Genes: Psychrobacter_cryohalolentis_S24_bc20__testmultiplegenomes.RAST.CDS.1304

6. S 3 Hydroxy 3 methylglutaryl CoA hydro lyase trans 3 methylglutaconyl CoA forming, EC 4.2.1.18
   Hydroxymethylglutaryl CoA <=> H2O + 3-Methylglutaconyl-CoA  (cytosol)
   Genes: Psychrobacter_cryohalolentis_S24_bc20__testmultiplegenomes.RAST.CDS.378

7. 3 methylbutanoyl CoA acceptor 2 3 oxidoreductase, EC 1.3.8.4, 1.3.99.10, 1.3.99.3
   FADH2 + 3-Methylbut-2-enoyl-CoA => H+ + FAD + Isovaleryl-CoA  (cytosol)
   Genes: Psychrobacter_cryohalolentis_S24_bc20__testmultiplegenomes.RAST.CDS.381

8. 3 Methylcrotonoyl CoA carbon dioxide ligase ADP forming, EC 6.4.1.4
   ATP + Bicarbonate + 3-Methylbut-2-enoyl-CoA => H+ + ADP + Phosphate + 3-Methylglutaconyl-CoA  (cytosol)
   Genes: Psychrobacter_cryohalolentis_S24_bc20__testmultiplegenomes.RAST.CDS.379 or Psychrobacter_cryohalolentis_S24_bc20__testmultiplegenomes.RAST.CDS.377

9. 2S 3S 3 Hydroxy 2 methylbutanoyl CoA hydro liase, EC 4.2.1.17
   (S)-3-Hydroxy-2-methylbutyryl-CoA <=> H2O + Trans-2-Methylbut-2-enoyl-CoA  (cytosol)
   Genes: Psychrobacter_cryohalolentis_S24_bc20__testmultiplegenomes.RAST.CDS.1683 or (Psychrobacter_cryohalolentis_S24_bc20__testmultiplegenomes.RAST.CDS.8 or Psychrobacter_cryohalolentis_S24_bc20__testmultiplegenomes.RAST.CDS.2412 or Psychrobacter_cryohalolentis_S24_bc20__testmultiplegenomes.RAST.CDS.421 or Psychrobacter_cryohalolentis_S24_bc20__testmultiplegenomes.RAST.CDS.821 or Psychrobacter_cryohalolentis_S24_bc20__testmultiplegenomes.RAST.CDS.1361 or Psychrobacter_cryohalolentis_S24_bc20__testmultiplegenomes.RAST.CDS.1138)

10. S 3 Hydroxyisobutyryl CoA hydro lyase, EC 4.2.1.17
   H2O + 2-Methylprop-2-enoyl-CoA <=> (S)-3-Hydroxyisobutyryl-CoA  (cytosol)
   Genes: Psychrobacter_cryohalolentis_S24_bc20__testmultiplegenomes.RAST.CDS.821 or Psychrobacter_cryohalolentis_S24_bc20__testmultiplegenomes.RAST.CDS.421 or Psychrobacter_cryohalolentis_S24_bc20__testmultiplegenomes.RAST.CDS.1138 or Psychrobacter_cryohalolentis_S24_bc20__testmultiplegenomes.RAST.CDS.1361 or Psychrobacter_cryohalolentis_S24_bc20__testmultiplegenomes.RAST.CDS.2412 or Psychrobacter_cryohalolentis_S24_bc20__testmultiplegenomes.RAST.CDS.8

11. S 3 Hydroxyisobutyryl CoA hydrolase, EC 3.1.2.4
   H2O + (S)-3-Hydroxyisobutyryl-CoA => H+ + CoA + 3-Hydroxy-2-methylpropanoate  (cytosol)
   Genes: Psychrobacter_cryohalolentis_S24_bc20__testmultiplegenomes.RAST.CDS.1645

Genes: Psychrobacter_cryohalolentis_S24_bc20__testmultiplegenomes.RAST.CDS.2411, Psychrobacter_cryohalolentis_S24_bc20__testmultiplegenomes.RAST.CDS.1185, Psychrobacter_cryohalolentis_S24_bc20__testmultiplegenomes.RAST.CDS.304, Psychrobacter_cryohalolentis_S24_bc20__testmultiplegenomes.RAST.CDS.1682, Psychrobacter_cryohalolentis_S24_bc20__testmultiplegenomes.RAST.CDS.1304, Psychrobacter_cryohalolentis_S24_bc20__testmultiplegenomes.RAST.CDS.378, Psychrobacter_cryohalolentis_S24_bc20__testmultiplegenomes.RAST.CDS.381, Psychrobacter_cryohalolentis_S24_bc20__testmultiplegenomes.RAST.CDS.379, Psychrobacter_cryohalolentis_S24_bc20__testmultiplegenomes.RAST.CDS.377, Psychrobacter_cryohalolentis_S24_bc20__testmultiplegenomes.RAST.CDS.1683, Psychrobacter_cryohalolentis_S24_bc20__testmultiplegenomes.RAST.CDS.2412, Psychrobacter_cryohalolentis_S24_bc20__testmultiplegenomes.RAST.CDS.1361, Psychrobacter_cryohalolentis_S24_bc20__testmultiplegenomes.RAST.CDS.8, Psychrobacter_cryohalolentis_S24_bc20__testmultiplegenomes.RAST.CDS.421, Psychrobacter_cryohalolentis_S24_bc20__testmultiplegenomes.RAST.CDS.821, Psychrobacter_cryohalolentis_S24_bc20__testmultiplegenomes.RAST.CDS.1138, Psychrobacter_cryohalolentis_S24_bc20__testmultiplegenomes.RAST.CDS.1645

Subsystem: Valine, leucine and isoleucine degradation